Metabolic pathways - Pseudoalteromonas sp. CF6-2 (part 5 of 5)
KEGG pathway pscf01100
Organism: Pseudoalteromonas sp. CF6-2 (Prokaryotes > Bacteria > other Gammaproteobacteria > Pseudoalteromonas)
The steps and any description are KEGG's general ones. This genome's genes are matched to them by orthology.
Only part of this genome's gene assignments is listed here.

Further reactions
* 2-Polyprenyl-6-methoxy-1,4-benzoquinone <=> 2-Polyprenyl-3-methyl-6-methoxy-1,4-benzoquinone. 2-Polyprenyl-6-methoxy-1,4-benzoquinone + S-Adenosyl-L-methionine <=> 2-Polyprenyl-3-methyl-6-methoxy-1,4-benzoquinone + S-Adenosyl-L-homocysteine (R08774). Catalysed by demethylmenaquinone methyltransferase / 2-methoxy-6-polyprenyl-1,4-benzoquinol methylase: ubiE.
* Links Ubiquinol and Ubiquinone. 2 Ubiquinol + Oxygen + 4 H+ <=> 2 Ubiquinone + 2 H2O + 4 H+ (R11325, EC 7.1.1.7). Catalysed by cytochrome bd ubiquinol oxidase subunit II: cydB (L3Q70_10855).
* Links Ubiquinol and Ubiquinone. 2 Ubiquinol + Oxygen + 8 H+ <=> 2 Ubiquinone + 2 H2O + 8 H+ (R11335, EC 7.1.1.3). Catalysed by cytochrome o ubiquinol oxidase subunit I: cyoB (L3Q70_03985).
* meso-2,6-Diaminoheptanedioate <=> UDP-N-acetylmuramoyl-L-alanyl-gamma-D-glutamyl-meso-2,6-diaminopimelate. ATP + UDP-N-acetylmuramoyl-L-alanyl-D-glutamate + meso-2,6-Diaminoheptanedioate <=> ADP + Orthophosphate + UDP-N-acetylmuramoyl-L-alanyl-gamma-D-glutamyl-meso-2,6-diaminopimelate (R02788, EC 6.3.2.13). Catalysed by UDP-N-acetylmuramoyl-L-alanyl-D-glutamate--2,6-diaminopimelate ligase: murE (L3Q70_14075).
* UDP-N-acetylmuramoyl-L-alanyl-D-glutamyl-6-carboxy-L-lysyl-D-alanyl-D-alanine <=> Undecaprenyl-diphospho-N-acetylmuramoyl-L-alanyl-D-glutamyl-meso-2,6-diaminopimeloyl-D-alanyl-D-alanine. UDP-N-acetylmuramoyl-L-alanyl-D-glutamyl-6-carboxy-L-lysyl-D-alanyl-D-alanine + di-trans,poly-cis-Undecaprenyl phosphate <=> UMP + Undecaprenyl-diphospho-N-acetylmuramoyl-L-alanyl-D-glutamyl-meso-2,6-diaminopimeloyl-D-alanyl-D-alanine (R05630, EC 2.7.8.13). Catalysed by phospho-N-acetylmuramoyl-pentapeptide-transferase: mraY (L3Q70_14065).
* Undecaprenyl-diphospho-N-acetylmuramoyl-L-alanyl-D-glutamyl-meso-2,6-diaminopimeloyl-D-alanyl-D-alanine <=> Undecaprenyl-diphospho-N-acetylmuramoyl-(N-acetylglucosamine)-L-alanyl-D-glutamyl-meso-2,6-diaminopimeloyl-D-alanyl-D-alanine. Undecaprenyl-diphospho-N-acetylmuramoyl-L-alanyl-D-glutamyl-meso-2,6-diaminopimeloyl-D-alanyl-D-alanine + UDP-N-acetyl-alpha-D-glucosamine <=> Undecaprenyl-diphospho-N-acetylmuramoyl-(N-acetylglucosamine)-L-alanyl-D-glutamyl-meso-2,6-diaminopimeloyl-D-alanyl-D-alanine + UDP (R05032, EC 2.4.1.227). Catalysed by UDP-N-acetylglucosamine--N-acetylmuramyl-(pentapeptide) pyrophosphoryl-undecaprenol N-acetylglucosamine transferase: murG (L3Q70_14050).
* UDP-glucose <=> D-Glucose 1-phosphate. UDP-glucose + H2O <=> UMP + D-Glucose 1-phosphate (R00287, EC 3.6.1.9). Catalysed by nucleoside triphosphate diphosphatase: mazG.
* UDP-glucose <=> Cellulose. UDP-glucose + Cellulose <=> UDP + Cellulose (R02889, EC 2.4.1.12). Catalysed by cellulose synthase (UDP-forming): bcsA (L3Q70_05400).
* Cellobiose <=> D-Glucose. Cellobiose + H2O <=> 2 D-Glucose (R00306, EC 3.2.1.21). Catalysed by beta-glucosidase: L3Q70_03470, L3Q70_04755.
* Cellodextrin <=> Cellobiose. Cellodextrin + (n-2) H2O <=> (n-2) D-Glucose + Cellobiose (R02887, EC 3.2.1.21). Catalysed by beta-glucosidase: L3Q70_03470, L3Q70_04755.
* beta-D-Glucoside <=> D-Glucose. beta-D-Glucoside + H2O <=> D-Glucose + ROH (R03527, EC 3.2.1.21). Catalysed by beta-glucosidase: L3Q70_03470, L3Q70_04755.
* L-Arabinose <=> L-Ribulose (R01761, EC 5.3.1.4). Catalysed by L-arabinose isomerase: araA (L3Q70_16390).
* O-Succinyl-L-homoserine <=> 2-Oxobutanoate. O-Succinyl-L-homoserine + H2O <=> 2-Oxobutanoate + Succinate + Ammonia (R00999, EC 2.5.1.48). Catalysed by cystathionine gamma-synthase: metB.
* O-Succinyl-L-homoserine <=> L-Homocysteine. O-Succinyl-L-homoserine + Hydrogen sulfide <=> L-Homocysteine + Succinate (R01288, EC 2.5.1.48). Catalysed by cystathionine gamma-synthase: metB.
* 3-Hydroxyanthranilate <=> Cinnavalininate. 2 3-Hydroxyanthranilate + 4 Oxygen <=> Cinnavalininate + 2 Superoxide + 2 Hydrogen peroxide + 2 H+ (R02670, EC 1.11.1.21, 1.11.1.6). Catalysed by catalase: L3Q70_04910; catalase-peroxidase: katG.
* Nicotinate D-ribonucleotide <=> Deamino-NAD+. Deamino-NAD+ + H2O <=> AMP + Nicotinate D-ribonucleotide (R03004, EC 3.6.1.22, 3.6.1.9). Catalysed by NAD+ diphosphatase: nudC (L3Q70_06830); nucleoside triphosphate diphosphatase: mazG.
* Nicotinate D-ribonucleotide <=> Nicotinate D-ribonucleoside. Nicotinate D-ribonucleotide + H2O <=> Nicotinate D-ribonucleoside + Orthophosphate (R03346, EC 3.1.3.5). Catalysed by 5'/3'-nucleotidase: surE; 5'-nucleotidase / UDP-sugar diphosphatase: ushA.
* Nicotinate D-ribonucleoside <=> Nicotinate. Nicotinate D-ribonucleoside + Orthophosphate <=> Nicotinate + alpha-D-Ribose 1-phosphate + H+ (R02295, EC 2.4.2.1). Catalysed by purine-nucleoside phosphorylase: deoD.
* NAD+ <=> NADP+. ATP + NAD+ <=> ADP + NADP+ (R00104, EC 2.7.1.23). Catalysed by NAD+ kinase: nadK (L3Q70_06735).
* NAD+ <=> NADP+. NADPH + NAD+ <=> NADP+ + NADH (R00112, EC 1.6.1.1). Catalysed by NAD(P) transhydrogenase: sthA (L3Q70_15800).
* dGDP <=> dGTP. dGTP + Pyruvate <=> dGDP + Phosphoenolpyruvate (R01858, EC 2.7.1.40). Catalysed by pyruvate kinase: pyk.
* dGDP <=> dGMP. ATP + dGMP <=> ADP + dGDP (R02090, EC 2.7.4.8). Catalysed by guanylate kinase: gmk.
* dCDP <=> dCMP. ATP + dCMP <=> ADP + dCDP (R01665, EC 2.7.4.25). Catalysed by CMP/dCMP kinase: cmk.
* 4-Methyl-2-oxopentanoate <=> L-Leucine. L-Leucine + H2O + NAD+ <=> 4-Methyl-2-oxopentanoate + Ammonia + NADH + H+ (R01088, EC 1.4.1.9). Catalysed by leucine dehydrogenase: L3Q70_06470.
* L-Alanine <=> Pyruvate. L-Alanine + NAD+ + H2O <=> Pyruvate + Ammonia + NADH + H+ (R00396, EC 1.4.1.1). Catalysed by alanine dehydrogenase: ald (L3Q70_08945).
* L-Alanine <=> D-Alanine (R00401, EC 5.1.1.1). Catalysed by alanine racemase: alr (L3Q70_02320).
* D-Arginine <=> 5-Guanidino-2-oxopentanoate. D-Arginine + 2-Oxo acid <=> 5-Guanidino-2-oxopentanoate + D-Amino acid (R02924, EC 2.6.1.21). Catalysed by D-alanine transaminase: L3Q70_17040.
* Indole <=> L-Tryptophan. L-Serine + Indole <=> L-Tryptophan + H2O (R00674, EC 4.2.1.20). Catalysed by tryptophan synthase alpha chain: trpA; tryptophan synthase beta chain: trpB.
* Pyridoxal phosphate <=> Pyridoxamine phosphate. Pyridoxamine phosphate + H2O + Oxygen <=> Pyridoxal phosphate + Ammonia + Hydrogen peroxide (R00277, EC 1.4.3.5). Catalysed by pyridoxamine 5'-phosphate oxidase: pdxH.
* O-Phospho-L-serine <=> L-Cysteine. O-Phospho-L-serine + Hydrogen sulfide <=> L-Cysteine + Orthophosphate (R07274, EC 2.5.1.47). Catalysed by cysteine synthase: cysK.
* dTTP <=> dTMP. dTTP + H2O <=> dTMP + Diphosphate (R11323, EC 3.6.1.9, 3.6.1.-). Catalysed by nucleoside triphosphate diphosphatase: mazG; nucleoside triphosphate pyrophosphatase: L3Q70_02115.
* dTMP <=> Thymine. dTMP + H2O <=> Thymine + 2-Deoxy-D-ribose 1-phosphate (R12956, EC 3.2.2.10). Catalysed by pyrimidine/purine-5'-nucleotide nucleosidase: ppnN.
* Thymidine <=> dTMP. dTMP + H2O <=> Thymidine + Orthophosphate (R01569, EC 3.1.3.5, 3.1.3.-). Catalysed by 5'/3'-nucleotidase: surE; pyrimidine 5'-nucleotidase: yjjG; 5'-nucleotidase / UDP-sugar diphosphatase: ushA.
* 7,8-Diaminononanoate <=> 8-Amino-7-(carboxyamino)nonanoate. 7,8-Diaminononanoate + CO2 <=> 8-Amino-7-(carboxyamino)nonanoate (R12933, EC 6.3.3.3). Catalysed by dethiobiotin synthetase: bioD.
* 3-Hydroxypimeloyl-CoA <=> 3-Oxopimeloyl-CoA. 3-Hydroxypimeloyl-CoA + NAD+ <=> 3-Oxopimeloyl-CoA + NADH + H+ (R05305, EC 1.1.1.35). Catalysed by 3-hydroxyacyl-CoA dehydrogenase / enoyl-CoA hydratase / 3-hydroxybutyryl-CoA epimerase: fadJ; 3-hydroxyacyl-CoA dehydrogenase / enoyl-CoA hydratase / 3-hydroxybutyryl-CoA epimerase / enoyl-CoA isomerase: fadB.
* 3-Oxopimeloyl-CoA <=> Glutaryl-CoA. 3-Oxopimeloyl-CoA + CoA <=> Glutaryl-CoA + Acetyl-CoA (R05586, EC 2.3.1.16). Catalysed by acetyl-CoA acyltransferase: fadA, fadI.
* Biotin <=> Biotinyl-5'-AMP. ATP + Biotin <=> Diphosphate + Biotinyl-5'-AMP (R01074, EC 6.3.4.15). Catalysed by BirA family transcriptional regulator, biotin operon repressor / biotin---[acetyl-CoA-carboxylase] ligase: birA (L3Q70_15905).
* Biotinyl-5'-AMP <=> Holo-[carboxylase]. Biotinyl-5'-AMP + Apo-[carboxylase] <=> AMP + Holo-[carboxylase] (R05145, EC 6.3.4.15). Catalysed by BirA family transcriptional regulator, biotin operon repressor / biotin---[acetyl-CoA-carboxylase] ligase: birA.
* Maltose <=> D-Glucose. Amylose + n D-Glucose <=> n Maltose (R05196, EC 2.4.1.25). Catalysed by 4-alpha-glucanotransferase: malQ.
* Tetrahydrobiopterin <=> 4a-Hydroxytetrahydrobiopterin. L-Phenylalanine + Tetrahydrobiopterin + Oxygen <=> L-Tyrosine + 4a-Hydroxytetrahydrobiopterin (R07211, EC 1.14.16.1). Catalysed by phenylalanine-4-hydroxylase: phhA.
* 4a-Hydroxytetrahydrobiopterin <=> Dihydrobiopterin. 4a-Hydroxytetrahydrobiopterin <=> Dihydrobiopterin + H2O (R04734, EC 4.2.1.96). Catalysed by 4a-hydroxytetrahydrobiopterin dehydratase: L3Q70_10975.
* Tetrahydrobiopterin <=> 7,8-Dihydrobiopterin. Tetrahydrobiopterin + NADP+ <=> 7,8-Dihydrobiopterin + NADPH + H+ (R11765, EC 1.5.1.3). Catalysed by dihydrofolate reductase: folA.
* Naringenin <=> Naringenin 7-O-beta-D-glucoside. Naringenin 7-O-beta-D-glucoside + H2O <=> Naringenin + beta-D-Glucose (R13081, EC 3.2.1.21). Catalysed by beta-glucosidase: L3Q70_03470, L3Q70_04755.
* (S)-4-Hydroxymandelonitrile <=> Dhurrin. Dhurrin + H2O <=> (S)-4-Hydroxymandelonitrile + beta-D-Glucose (R10035, EC 3.2.1.21). Catalysed by beta-glucosidase: L3Q70_03470, L3Q70_04755.
* S-Formylglutathione <=> Formate. S-Formylglutathione + H2O <=> Formate + Glutathione (R00527, EC 3.1.2.12). Catalysed by S-formylglutathione hydrolase: fghA (L3Q70_07660).
* 5-Oxoproline <=> L-Glutamate. ATP + 5-Oxoproline + 2 H2O <=> ADP + Orthophosphate + L-Glutamate (R00251, EC 3.5.2.9). Catalysed by 5-oxoprolinase (ATP-hydrolysing) subunit B: pxpB (L3Q70_08115).
* Propanoate <=> Propanoyl-CoA. ATP + Propanoate + CoA <=> AMP + Diphosphate + Propanoyl-CoA (R00925, EC 6.2.1.1). Catalysed by acetyl-CoA synthetase: acs.
* myo-Inositol 4-phosphate <=> myo-Inositol. myo-Inositol 4-phosphate + H2O <=> myo-Inositol + Orthophosphate (R01186, EC 3.1.3.25). Catalysed by myo-inositol-1(or 4)-monophosphatase: suhB.
* 3,4-Dihydroxymandelaldehyde <=> 3,4-Dihydroxyphenylethyleneglycol. 3,4-Dihydroxyphenylethyleneglycol + NAD+ <=> 3,4-Dihydroxymandelaldehyde + NADH + H+ (R04880, EC 1.1.1.1). Catalysed by alcohol dehydrogenase, propanol-preferring: adhP.
* L-Glutamate 5-semialdehyde <=> L-Glutamate. L-Glutamate 5-semialdehyde + NAD+ + H2O <=> L-Glutamate + NADH + H+ (R00245, EC 1.2.1.88). Catalysed by RHH-type transcriptional regulator, proline utilization regulon repressor / proline dehydrogenase / delta 1-pyrroline-5-carboxylate dehydrogenase: putA.
* 3'-Phosphoadenylyl sulfate <=> Adenylyl sulfate. 3'-Phosphoadenylyl sulfate + H2O <=> Adenylyl sulfate + Orthophosphate (R00508, EC 3.1.3.7). Catalysed by 3'(2'), 5'-bisphosphate nucleotidase: cysQ (L3Q70_00730), cysQ (L3Q70_15040).
* D-Galactose <=> D-Tagatose (R13545, EC 5.3.1.4). Catalysed by L-arabinose isomerase: araA.
* sn-Glycerol 3-phosphate <=> Glycerone phosphate. sn-Glycerol 3-phosphate + NAD+ <=> Glycerone phosphate + NADH + H+ (R00842, EC 1.1.1.94). Catalysed by glycerol-3-phosphate dehydrogenase (NAD(P)+): gpsA (L3Q70_02580).
* sn-Glycerol 3-phosphate <=> Glycerone phosphate. sn-Glycerol 3-phosphate + NADP+ <=> Glycerone phosphate + NADPH + H+ (R00844, EC 1.1.1.94). Catalysed by glycerol-3-phosphate dehydrogenase (NAD(P)+): gpsA.
* N-Acetyl-D-glucosamine 6-phosphate <=> D-Glucosamine 6-phosphate. N-Acetyl-D-glucosamine 6-phosphate + H2O <=> D-Glucosamine 6-phosphate + Acetate (R02059, EC 3.5.1.25). Catalysed by N-acetylglucosamine-6-phosphate deacetylase: nagA (L3Q70_06815).
* N-Acetyl-D-glucosamine 6-phosphate <=> N-Acetylmuramic acid 6-phosphate. (R)-Lactate + N-Acetyl-D-glucosamine 6-phosphate <=> N-Acetylmuramic acid 6-phosphate + H2O (R08555, EC 4.2.1.126). Catalysed by N-acetylmuramic acid 6-phosphate etherase: murQ (L3Q70_12530).
* CDP-diacylglycerol <=> Phosphatidylglycerophosphate. CDP-diacylglycerol + sn-Glycerol 3-phosphate <=> CMP + Phosphatidylglycerophosphate (R01801, EC 2.7.8.5). Catalysed by CDP-diacylglycerol---glycerol-3-phosphate 3-phosphatidyltransferase: pgsA (L3Q70_06895).
* Phosphatidylglycerophosphate <=> Phosphatidylglycerol. Phosphatidylglycerophosphate + H2O <=> Phosphatidylglycerol + Orthophosphate (R02029, EC 3.1.3.27). Catalysed by phosphatidylglycerophosphatase A: L3Q70_03645.
* D-Glucose 6-phosphate <=> D-Glucose. ATP + D-Glucose <=> ADP + D-Glucose 6-phosphate (R00299, EC 2.7.1.2). Catalysed by glucokinase: glk.
* D-Glucose 6-phosphate <=> D-Fructose 6-phosphate (R00771, EC 5.3.1.9). Catalysed by glucose-6-phosphate isomerase: pgi.
* D-Ornithine <=> 5-Amino-2-oxopentanoic acid. D-Ornithine + 2-Oxo acid <=> 5-Amino-2-oxopentanoic acid + D-Amino acid (R02459, EC 2.6.1.21). Catalysed by D-alanine transaminase: L3Q70_17040.
* Glutathione <=> Cys-Gly. Glutathione + H2O <=> Cys-Gly + L-Glutamate (R00494, EC 3.4.19.13). Catalysed by gamma-glutamyltranspeptidase / glutathione hydrolase: ggt (L3Q70_05900), ggt (L3Q70_08475), ggt (L3Q70_17125).
* Cys-Gly <=> Glycine + L-Cysteine. Cys-Gly + H2O <=> L-Cysteine + Glycine (R00899, EC 3.4.11.2, 3.4.11.23). Catalysed by aminopeptidase N: pepN (L3Q70_07795); PepB aminopeptidase: pepB (L3Q70_12900).
* Glutathione <=> (5-L-Glutamyl)-L-amino acid. Glutathione + L-Amino acid <=> Cys-Gly + (5-L-Glutamyl)-L-amino acid (R01262, EC 2.3.2.2). Catalysed by gamma-glutamyltranspeptidase / glutathione hydrolase: ggt.
* R-S-Glutathione <=> R-S-Cysteinylglycine. R-S-Glutathione + H2O <=> R-S-Cysteinylglycine + L-Glutamate (R03916, EC 2.3.2.2). Catalysed by gamma-glutamyltranspeptidase / glutathione hydrolase: ggt.
* R-S-Cysteinylglycine <=> S-Substituted L-cysteine. R-S-Cysteinylglycine + H2O <=> S-Substituted L-cysteine + Glycine (R04951, EC 3.4.11.2, 3.4.11.23). Catalysed by aminopeptidase N: pepN; PepB aminopeptidase: pepB.
* Glutathione disulfide <=> Glutathione. 2 Glutathione + NADP+ <=> Glutathione disulfide + NADPH + H+ (R00115, EC 1.8.1.7). Catalysed by glutathione reductase (NADPH): gorA (L3Q70_02170).
* L-Asparagine <=> L-Aspartate. ATP + L-Aspartate + Ammonia <=> AMP + Diphosphate + L-Asparagine (R00483, EC 6.3.1.1). Catalysed by aspartate--ammonia ligase: asnA (L3Q70_02485).
* L-Asparagine <=> L-Aspartate. L-Asparagine + H2O <=> L-Aspartate + Ammonia (R00485, EC 3.5.1.1). Catalysed by L-asparaginase: ansA (L3Q70_08775).
* L-Asparagine <=> L-Aspartate. ATP + L-Aspartate + L-Glutamine + H2O <=> AMP + Diphosphate + L-Asparagine + L-Glutamate (R00578, EC 6.3.5.4). Catalysed by asparagine synthase (glutamine-hydrolysing): asnB (L3Q70_08105).
* ITP <=> IDP. ITP + H2O <=> IDP + Orthophosphate (R00719, EC 3.6.1.73). Catalysed by inosine/xanthosine triphosphatase: yjjX (L3Q70_14010).
* ITP <=> IMP. ITP + H2O <=> IMP + Diphosphate (R00720, EC 3.6.1.66, 3.6.1.8). Catalysed by nucleoside triphosphate diphosphatase: mazG.
* ITP <=> IDP. ATP + IDP <=> ADP + ITP (R00722, EC 2.7.4.6). Catalysed by nucleoside-diphosphate kinase: ndk.
* Ethanol <=> Acetaldehyde. Ethanol + NAD+ <=> Acetaldehyde + NADH + H+ (R00754, EC 1.1.1.1). Catalysed by alcohol dehydrogenase, propanol-preferring: adhP.
* ADP-ribose <=> D-Ribose 5-phosphate. ADP-ribose + H2O <=> AMP + D-Ribose 5-phosphate (R01054, EC 3.6.1.-). Catalysed by ADP compounds hydrolase: nudE (L3Q70_00725).
* D-Xylonolactone <=> D-Xylonate. D-Xylonolactone + H2O <=> D-Xylonate (R02427, EC 3.1.1.110). Catalysed by xylono-1,5-lactonase: L3Q70_16300.
* Cob(I)alamin <=> Cobamide coenzyme. ATP + Cob(I)alamin <=> Triphosphate + Cobamide coenzyme (R01492, EC 2.5.1.17). Catalysed by cob(I)alamin adenosyltransferase: cobO.
* Deoxycytidine <=> dCMP. dCMP + H2O <=> Deoxycytidine + Orthophosphate (R01664, EC 3.1.3.5, 3.1.3.-). Catalysed by 5'/3'-nucleotidase: surE; pyrimidine 5'-nucleotidase: yjjG; 5'-nucleotidase / UDP-sugar diphosphatase: ushA.
* Pyridoxal <=> Pyridoxamine. Pyridoxamine + H2O + Oxygen <=> Pyridoxal + Ammonia + Hydrogen peroxide (R01710, EC 1.4.3.5). Catalysed by pyridoxamine 5'-phosphate oxidase: pdxH.
* Pyridoxal <=> Pyridoxine. Pyridoxine + Oxygen <=> Pyridoxal + Hydrogen peroxide (R01711, EC 1.4.3.5). Catalysed by pyridoxamine 5'-phosphate oxidase: pdxH.
* O-Acetyl-L-homoserine <=> L-Homoserine. Acetyl-CoA + L-Homoserine <=> CoA + O-Acetyl-L-homoserine (R01776, EC 2.3.1.31). Catalysed by homoserine O-acetyltransferase/O-succinyltransferase: L3Q70_16105; homoserine O-succinyltransferase/O-acetyltransferase: metA.
* D-Glucosamine <=> D-Glucosamine 6-phosphate. ATP + D-Glucosamine <=> ADP + D-Glucosamine 6-phosphate (R01961, EC 2.7.1.8). Catalysed by glucosamine kinase: L3Q70_06810.
* O-Acetyl-L-homoserine <=> L-Homocysteine. O-Acetyl-L-homoserine + Thiosulfate + Thioredoxin + H+ <=> L-Homocysteine + Sulfite + Thioredoxin disulfide + Acetate (R02026). Catalysed by cystathionine gamma-synthase: metB.
* (S)-Lactaldehyde <=> (S)-Lactate. (S)-Lactaldehyde + NAD+ + H2O <=> (S)-Lactate + NADH + H+ (R01446, EC 1.2.1.22). Catalysed by lactaldehyde dehydrogenase / glycolaldehyde dehydrogenase: aldA.
* Nicotinamide-beta-riboside <=> Nicotinamide. Nicotinamide-beta-riboside + Orthophosphate <=> Nicotinamide + alpha-D-Ribose 1-phosphate (R02294, EC 2.4.2.1). Catalysed by purine-nucleoside phosphorylase: deoD.
* Nicotinamide-beta-riboside <=> Nicotinamide D-ribonucleotide. Nicotinamide D-ribonucleotide + H2O <=> Nicotinamide-beta-riboside + Orthophosphate (R02323, EC 3.1.3.5). Catalysed by 5'/3'-nucleotidase: surE; 5'-nucleotidase / UDP-sugar diphosphatase: ushA.
* Nicotinamide D-ribonucleotide <=> NAD+. NAD+ + H2O <=> AMP + Nicotinamide D-ribonucleotide (R00103, EC 3.6.1.22, 3.6.1.9). Catalysed by NAD+ diphosphatase: nudC; nucleoside triphosphate diphosphatase: mazG.
* Nicotinamide D-ribonucleotide <=> NAD+. ATP + Nicotinamide D-ribonucleotide <=> Diphosphate + NAD+ (R00137, EC 2.7.7.18). Catalysed by nicotinate-nucleotide adenylyltransferase: nadD.
* Deoxycytidine <=> Deoxyuridine. Deoxycytidine + H2O <=> Deoxyuridine + Ammonia (R02485, EC 3.5.4.5). Catalysed by cytidine deaminase: cdd.
* Deoxyuridine <=> dUMP. dUMP + H2O <=> Deoxyuridine + Orthophosphate (R02102, EC 3.1.3.5, 3.1.3.-). Catalysed by 5'/3'-nucleotidase: surE; pyrimidine 5'-nucleotidase: yjjG; 5'-nucleotidase / UDP-sugar diphosphatase: ushA.
* Deoxyuridine <=> Uracil. Deoxyuridine + Orthophosphate <=> Uracil + 2-Deoxy-D-ribose 1-phosphate (R02484, EC 2.4.2.3, 2.4.2.1). Catalysed by uridine phosphorylase: udp; purine-nucleoside phosphorylase: deoD.
* (R)-S-Lactoylglutathione <=> Methylglyoxal. (R)-S-Lactoylglutathione <=> Glutathione + Methylglyoxal (R02530, EC 4.4.1.5). Catalysed by lactoylglutathione lyase: gloA (L3Q70_08260), gloA (L3Q70_10395).
* beta-D-Fructose 6-phosphate <=> alpha-D-Glucose 6-phosphate. alpha-D-Glucose 6-phosphate <=> beta-D-Fructose 6-phosphate (R02740, EC 5.3.1.9). Catalysed by glucose-6-phosphate isomerase: pgi.
* 2-Deoxy-D-ribose 5-phosphate <=> D-Glyceraldehyde 3-phosphate. 2-Deoxy-D-ribose 5-phosphate <=> D-Glyceraldehyde 3-phosphate + Acetaldehyde (R01066, EC 4.1.2.4). Catalysed by deoxyribose-phosphate aldolase: deoC (L3Q70_15010).
* 3-Oxoacyl-[acyl-carrier protein] <=> (3R)-3-Hydroxyacyl-[acyl-carrier protein]. (3R)-3-Hydroxyacyl-[acyl-carrier protein] + NADP+ <=> 3-Oxoacyl-[acyl-carrier protein] + NADPH + H+ (R02767, EC 1.1.1.100). Catalysed by 3-oxoacyl-[acyl-carrier protein] reductase: fabG.
* (3R)-3-Hydroxyacyl-[acyl-carrier protein] <=> trans-2,3-Dehydroacyl-[acyl-carrier protein]. (3R)-3-Hydroxyacyl-[acyl-carrier protein] <=> trans-2,3-Dehydroacyl-[acyl-carrier protein] + H2O (R10208, EC 4.2.1.59). Catalysed by 3-hydroxyacyl-[acyl-carrier protein] dehydratase / trans-2-decenoyl-[acyl-carrier protein] isomerase: fabA.
* UDP-N-acetylmuramoyl-L-alanine <=> UDP-N-acetylmuramoyl-L-alanyl-D-glutamate. ATP + UDP-N-acetylmuramoyl-L-alanine + D-Glutamate <=> ADP + Orthophosphate + UDP-N-acetylmuramoyl-L-alanyl-D-glutamate (R02783, EC 6.3.2.9). Catalysed by UDP-N-acetylmuramoylalanine--D-glutamate ligase: murD (L3Q70_14060).
* UDPMurNAc(oyl-L-Ala-D-gamma-Glu-L-Lys-D-Ala-D-Ala) <=> MurAc(oyl-L-Ala-D-gamma-Glu-L-Lys-D-Ala-D-Ala)-diphospho-undecaprenol. UDPMurNAc(oyl-L-Ala-D-gamma-Glu-L-Lys-D-Ala-D-Ala) + di-trans,poly-cis-Undecaprenyl phosphate <=> UMP + MurAc(oyl-L-Ala-D-gamma-Glu-L-Lys-D-Ala-D-Ala)-diphospho-undecaprenol (R05629, EC 2.7.8.13). Catalysed by phospho-N-acetylmuramoyl-pentapeptide-transferase: mraY.
* MurAc(oyl-L-Ala-D-gamma-Glu-L-Lys-D-Ala-D-Ala)-diphospho-undecaprenol <=> Undecaprenyl-diphospho-N-acetylmuramoyl-(N-acetylglucosamine)-L-alanyl-gamma-D-glutamyl-L-lysyl-D-alanyl-D-alanine. MurAc(oyl-L-Ala-D-gamma-Glu-L-Lys-D-Ala-D-Ala)-diphospho-undecaprenol + UDP-N-acetyl-alpha-D-glucosamine <=> Undecaprenyl-diphospho-N-acetylmuramoyl-(N-acetylglucosamine)-L-alanyl-gamma-D-glutamyl-L-lysyl-D-alanyl-D-alanine + UDP (R05662, EC 2.4.1.227). Catalysed by UDP-N-acetylglucosamine--N-acetylmuramyl-(pentapeptide) pyrophosphoryl-undecaprenol N-acetylglucosamine transferase: murG.
* O-Acetyl-L-homoserine <=> L-Cystathionine. O-Acetyl-L-homoserine + L-Cysteine <=> L-Cystathionine + Acetate (R03217, EC 2.5.1.48). Catalysed by cystathionine gamma-synthase: metB.
* 3'-AMP <=> Adenosine. 3'-AMP + H2O <=> Adenosine + Orthophosphate (R01562, EC 3.1.3.6). Catalysed by 5'/3'-nucleotidase: surE.
* 3'-UMP <=> Uridine. 3'-UMP + H2O <=> Uridine + Orthophosphate (R01877, EC 3.1.3.6). Catalysed by 5'/3'-nucleotidase: surE.
* Carbamate <=> Carbamoyl phosphate. ATP + Carbamate <=> ADP + Carbamoyl phosphate (R01395, EC 6.3.5.5). Catalysed by carbamoyl-phosphate synthase large subunit: carB; carbamoyl-phosphate synthase small subunit: carA.
* L-Selenocysteine <=> L-Alanine + Hydrogen selenide. L-Selenocysteine + Reduced acceptor <=> Hydrogen selenide + L-Alanine + Acceptor (R03599, EC 4.4.1.16). Catalysed by cysteine desulfurase / selenocysteine lyase: L3Q70_07905.
* Glutaminyl-tRNA <=> L-Glutamine. ATP + L-Glutamine + tRNA(Gln) <=> AMP + Diphosphate + Glutaminyl-tRNA (R03652, EC 6.1.1.18). Catalysed by glutaminyl-tRNA synthetase: glnS (L3Q70_07965).
* Phylloquinone <=> Phylloquinol. Phylloquinone + NADH + H+ <=> Phylloquinol + NAD+ (R03816, EC 1.6.5.2). Catalysed by NAD(P)H dehydrogenase (quinone): wrbA.
* 3'-CMP <=> Cytidine. 3'-CMP + H2O <=> Cytidine + Orthophosphate (R02370, EC 3.1.3.6). Catalysed by 5'/3'-nucleotidase: surE.
* 3-Hydroxyisovaleryl-CoA <=> 3-Methylcrotonyl-CoA. 3-Hydroxyisovaleryl-CoA <=> 3-Methylcrotonyl-CoA + H2O (R04137, EC 4.2.1.17). Catalysed by 3-hydroxyacyl-CoA dehydrogenase / enoyl-CoA hydratase / 3-hydroxybutyryl-CoA epimerase: fadJ; 3-hydroxyacyl-CoA dehydrogenase / enoyl-CoA hydratase / 3-hydroxybutyryl-CoA epimerase / enoyl-CoA isomerase: fadB.
* (2S,3S)-3-Hydroxy-2-methylbutanoyl-CoA <=> 2-Methylacetoacetyl-CoA. (2S,3S)-3-Hydroxy-2-methylbutanoyl-CoA + NAD+ <=> 2-Methylacetoacetyl-CoA + NADH + H+ (R04203, EC 1.1.1.35). Catalysed by 3-hydroxyacyl-CoA dehydrogenase / enoyl-CoA hydratase / 3-hydroxybutyryl-CoA epimerase: fadJ; 3-hydroxyacyl-CoA dehydrogenase / enoyl-CoA hydratase / 3-hydroxybutyryl-CoA epimerase / enoyl-CoA isomerase: fadB.
* (2S,3S)-3-Hydroxy-2-methylbutanoyl-CoA <=> 2-Methylbut-2-enoyl-CoA. (2S,3S)-3-Hydroxy-2-methylbutanoyl-CoA <=> 2-Methylbut-2-enoyl-CoA + H2O (R04204, EC 4.2.1.17). Catalysed by 3-hydroxyacyl-CoA dehydrogenase / enoyl-CoA hydratase / 3-hydroxybutyryl-CoA epimerase: fadJ; 3-hydroxyacyl-CoA dehydrogenase / enoyl-CoA hydratase / 3-hydroxybutyryl-CoA epimerase / enoyl-CoA isomerase: fadB.
* L-Selenocysteine <=> L-Selenocystathionine. O-Phosphorylhomoserine + L-Selenocysteine <=> L-Selenocystathionine + Orthophosphate (R04944, EC 2.5.1.48). Catalysed by cystathionine gamma-synthase: metB.
* Selenohomocysteine <=> L-Selenomethionine. Selenohomocysteine + 5-Methyltetrahydropteroyltri-L-glutamate <=> L-Selenomethionine + Tetrahydropteroyltri-L-glutamate (R09365, EC 2.1.1.13). Catalysed by 5-methyltetrahydrofolate--homocysteine methyltransferase: metH.
* L-Selenomethionine <=> Selenomethionyl-tRNA(Met). ATP + L-Selenomethionine + tRNA(Met) <=> AMP + Diphosphate + Selenomethionyl-tRNA(Met) (R04773, EC 6.1.1.10). Catalysed by methionyl-tRNA synthetase: metG (L3Q70_07280).
* L-Selenocysteine <=> L-Selenocystathionine. O-Succinyl-L-homoserine + L-Selenocysteine <=> L-Selenocystathionine + Succinate (R04946, EC 2.5.1.48). Catalysed by cystathionine gamma-synthase: metB.
* Guanosine 3'-phosphate <=> Guanosine. Guanosine 3'-phosphate + H2O <=> Guanosine + Orthophosphate (R02148, EC 3.1.3.6). Catalysed by 5'/3'-nucleotidase: surE.
* trans-3-Chloroallyl aldehyde <=> trans-3-Chloro-2-propene-1-ol. trans-3-Chloro-2-propene-1-ol + NAD+ <=> trans-3-Chloroallyl aldehyde + NADH + H+ (R05233, EC 1.1.1.1). Catalysed by alcohol dehydrogenase, propanol-preferring: adhP.
* cis-3-Chloroallyl aldehyde <=> cis-3-Chloro-2-propene-1-ol. cis-3-Chloro-2-propene-1-ol + NAD+ <=> cis-3-Chloroallyl aldehyde + NADH + H+ (R05234, EC 1.1.1.1). Catalysed by alcohol dehydrogenase, propanol-preferring: adhP.
* Reduced riboflavin <=> Riboflavin. Reduced riboflavin + NADP+ <=> Riboflavin + NADPH + H+ (R05707, EC 1.5.1.41). Catalysed by NAD(P)H-flavin reductase: fre.
* L-Allothreonine <=> Glycine. L-Allothreonine <=> Glycine + Acetaldehyde (R06171, EC 4.1.2.48). Catalysed by threonine aldolase: ltaE.
* N-Acetyl-D-galactosamine 6-phosphate <=> D-Galactosamine 6-phosphate. N-Acetyl-D-galactosamine 6-phosphate + H2O <=> D-Galactosamine 6-phosphate + Acetate (R05168, EC 3.5.1.-). Catalysed by N-acetylgalactosamine-6-phosphate deacetylase: nagA (L3Q70_14170).
* Reduced riboflavin <=> Riboflavin. Reduced riboflavin + NAD+ <=> Riboflavin + NADH + H+ (R09750, EC 1.5.1.41). Catalysed by NAD(P)H-flavin reductase: fre.
* Linamarin <=> Acetone cyanohydrin. Linamarin + H2O <=> Acetone cyanohydrin + beta-D-Glucose (R10040, EC 3.2.1.21). Catalysed by beta-glucosidase: L3Q70_03470, L3Q70_04755.
* (S)-2-Aminobutanoate <=> gamma-L-Glutamyl-L-2-aminobutyrate. ATP + L-Glutamate + (S)-2-Aminobutanoate <=> ADP + Orthophosphate + gamma-L-Glutamyl-L-2-aminobutyrate (R10993, EC 6.3.2.2). Catalysed by glutamate---cysteine ligase: gshA.
* gamma-L-Glutamyl-L-2-aminobutyrate <=> Ophthalmate. ATP + gamma-L-Glutamyl-L-2-aminobutyrate + Glycine <=> ADP + Orthophosphate + Ophthalmate (R10994, EC 6.3.2.3). Catalysed by glutathione synthase: gshB.
* H. pylori KDO2-lipid IVA <=> Stearoyl-KDO2-lipid IVA. Octadecanoyl-[acyl-carrier protein] + H. pylori KDO2-lipid IVA <=> Stearoyl-KDO2-lipid IVA + Acyl-carrier protein (R12193, EC 2.3.1.-). Catalysed by Kdo2-lipid IVA lauroyltransferase/acyltransferase: lpxL.
* Acyl-[acyl-carrier protein] <=> Acyl phosphate. Acyl-[acyl-carrier protein] + Orthophosphate <=> Acyl phosphate + Acyl-carrier protein (R12240, EC 2.3.1.274). Catalysed by phosphate acyltransferase: plsX (L3Q70_09260).
* Daidzin <=> Daidzein. Daidzin + H2O <=> Daidzein + beta-D-Glucose (R13051, EC 3.2.1.21). Catalysed by beta-glucosidase: L3Q70_03470, L3Q70_04755.

Other genes on the map
* ccoN (L3Q70_09460): cytochrome c oxidase cbb3-type subunit I [K00404; EC 7.1.1.9]
* ccoO (L3Q70_09465): cytochrome c oxidase cbb3-type subunit II [K00405]
* ccoP (L3Q70_09475): cytochrome c oxidase cbb3-type subunit III [K00406]
* petA (L3Q70_14285): ubiquinol-cytochrome c reductase iron-sulfur subunit [K00411; EC 7.1.1.8]
* cydX (L3Q70_10860): cytochrome bd-I ubiquinol oxidase subunit X [K00424; EC 7.1.1.7]
* atpB (L3Q70_16680): F-type H+-transporting ATPase subunit a [K02108]
* atpF (L3Q70_16670): F-type H+-transporting ATPase subunit b [K02109]
* atpE (L3Q70_16675): F-type H+-transporting ATPase subunit c [K02110]
* atpA (L3Q70_16660): F-type H+/Na+-transporting ATPase subunit alpha [K02111; EC 7.1.2.2, 7.2.2.1]
* atpD (L3Q70_16650): F-type H+/Na+-transporting ATPase subunit beta [K02112; EC 7.1.2.2, 7.2.2.1]
* atpH (L3Q70_16665): F-type H+-transporting ATPase subunit delta [K02113]
* atpC (L3Q70_16645): F-type H+-transporting ATPase subunit epsilon [K02114]
* atpG (L3Q70_16655): F-type H+-transporting ATPase subunit gamma [K02115]
* ctaD (L3Q70_15680): cytochrome c oxidase subunit I [K02274; EC 7.1.1.9]
* coxB (L3Q70_15685): cytochrome c oxidase subunit II [K02275; EC 7.1.1.9]
* cyoD (L3Q70_03995): cytochrome o ubiquinol oxidase subunit IV [K02300]
* mrcB (L3Q70_03845): penicillin-binding protein 1B [K05365; EC 2.4.99.28, 3.4.16.4]
* mrdA (L3Q70_06110): penicillin-binding protein 2 [K05515; EC 3.4.16.4]

Modules complete in this genome
* Valine/isoleucine biosynthesis, pyruvate => valine / 2-oxobutanoate => isoleucine (M00019)
* Serine biosynthesis, glycerate-3P => serine (M00020)
* Cysteine biosynthesis, serine => cysteine (M00021)
* Shikimate pathway, phosphoenolpyruvate + erythrose-4P => chorismate (M00022)
* Tryptophan biosynthesis, chorismate => tryptophan (M00023)
* Riboflavin biosynthesis, plants and bacteria, GTP => riboflavin/FMN/FAD (M00125)
* Histidine biosynthesis, PRPP => histidine (M00026)
* Ornithine biosynthesis, glutamate => ornithine (M00028)
* De novo purine biosynthesis, PRPP + glutamine => IMP (M00048)
* Adenine ribonucleotide biosynthesis, IMP => ADP,ATP (M00049)
* Cytochrome c oxidase, cbb3-type (M00156)
* Deoxyribonucleotide biosynthesis, ADP/GDP/CDP/UDP => dATP/dGTP/dCTP/dUTP (M00053)
* Leucine degradation, leucine => acetoacetate + acetyl-CoA (M00036)
* CMP-KDO biosynthesis, ribulose-5P => CMP-KDO (M00063)
* Histidine degradation, histidine => N-formiminoglutamate => glutamate (M00045)
* Succinate dehydrogenase, prokaryotes (M00149)
* Citrate cycle, first carbon oxidation, oxaloacetate => 2-oxoglutarate (M00010)
* Citrate cycle, second carbon oxidation, 2-oxoglutarate => oxaloacetate (M00011)
* Glyoxylate cycle (M00012)
* Glycolysis, core module involving three-carbon compounds (M00002)
* Gluconeogenesis, oxaloacetate => fructose-6P (M00003)
* Pentose phosphate pathway (Pentose phosphate cycle) (M00004)
* Pentose phosphate pathway, oxidative phase, glucose-6P => ribulose-5P (M00006)
* Glycolysis (Embden-Meyerhof pathway), glucose => pyruvate (M00001)
* NAD biosynthesis, aspartate => quinolinate => NAD (M00115)
* Ubiquinone biosynthesis, prokaryotes, chorismate (+ polyprenyl-PP) => ubiquinol (M00117)
* Glutathione biosynthesis, glutamate => glutathione (M00118)
* Pentose phosphate pathway, non-oxidative phase, fructose-6P => ribose-5P (M00007)
* Entner-Doudoroff pathway, glucose-6P => glyceraldehyde-3P + pyruvate (M00008)
* Proline biosynthesis, glutamate => proline (M00015)
* Lysine biosynthesis, succinyl-DAP pathway, aspartate => lysine (M00016)
* Coenzyme A biosynthesis, pantothenate => CoA (M00120)
* Cobalamin biosynthesis, cobyrinate a,c-diamide => cobalamin (M00122)
* Biotin biosynthesis, pimeloyl-ACP/CoA => biotin (M00123)
* Pyridoxal phosphate biosynthesis, erythrose-4P => pyridoxal-P (M00124)
* Assimilatory sulfate reduction, sulfate => H2S (M00176)
* Cytochrome bc1 complex respiratory unit (M00151)
* Cytochrome c oxidase, prokaryotes (M00155)
* UDP-Glc biosynthesis, Glc => UDP-Glc (M00549)
* Betaine biosynthesis, choline => betaine (M00555)
* Glycine cleavage system (M00621)
* Isoleucine biosynthesis, threonine => 2-oxobutanoate => isoleucine (M00570)
* F-type ATPase, prokaryotes and chloroplasts (M00157)
* Phosphate acetyltransferase-acetate kinase pathway, acetyl-CoA => acetate (M00579)
* Leucine biosynthesis, 2-oxoisovalerate => 2-oxoisocaproate (M00432)
* Fatty acid biosynthesis, elongation (M00083)
* CAM (Crassulacean acid metabolism), dark (M00168)
* Pyruvate oxidation, pyruvate => acetyl-CoA (M00307)
* beta-Oxidation (M00087)
* Phosphatidylethanolamine (PE) biosynthesis, PA => PS => PE (M00093)
* Glycogen biosynthesis, glucose-1P => glycogen/starch (M00854)
* Lipoic acid biosynthesis, plants and bacteria, octanoyl-ACP => dihydrolipoyl-E2/H (M00881)
* Proline degradation, proline => glutamate (M00970)
* UDP-GlcNAc biosynthesis, prokaryotes, Fru-6P => UDP-GlcNAc (M00909)
* UDP-MurNAc biosynthesis, Fru-6P => UDP-MurNAc (M00995)
* Methylcitrate cycle (M00982)
